Pathway: C5-Branched dibasic acid metabolism - Alteromonas mediterranea DE1
KEGG pathway amaa00660
Organism: Alteromonas mediterranea DE1 (Prokaryotes > Bacteria > other Gammaproteobacteria > Alteromonas)
Genes are placed on KEGG's reference pathway by orthology. The organism may not use every step.
Class: Metabolism > Carbohydrate metabolism

[Isoleucine biosynthesis, pyruvate => 2-oxobutanoate (module M00535, partly present)]
(1) Pyruvate => (R)-2-Methylmalate. Reaction R07399. No gene is listed for this step.
(2) (R)-2-Methylmalate <=> 2-Methylmaleate. (R)-2-Methylmalate <=> 2-Methylmaleate + H2O (R03896, EC 4.2.1.35). Catalysed by 3-isopropylmalate/(R)-2-methylmalate dehydratase large subunit: amad1_04560; 3-isopropylmalate/(R)-2-methylmalate dehydratase small subunit: leuD (amad1_04555).
(3) 2-Methylmaleate <=> D-erythro-3-Methylmalate. 2-Methylmaleate + H2O <=> D-erythro-3-Methylmalate (R03898, EC 4.2.1.35). Catalysed by 3-isopropylmalate/(R)-2-methylmalate dehydratase large subunit: amad1_04560; 3-isopropylmalate/(R)-2-methylmalate dehydratase small subunit: leuD.
(4) D-erythro-3-Methylmalate <=> 2-Oxobutanoate. 2-Oxobutanoate + CO2 + NADH + H+ <=> D-erythro-3-Methylmalate + NAD+ (R00994, EC 1.1.1.85). Catalysed by 3-isopropylmalate dehydrogenase: amad1_04565.

[Further reactions]
  Pyruvate => Parapyruvate. Parapyruvate <=> 2 Pyruvate (R00008, EC 4.1.3.17). Catalysed by 4-hydroxy-4-methyl-2-oxoglutarate aldolase: amad1_18590.
  Pyruvate => (S)-2-Acetolactate. (S)-2-Acetolactate + CO2 <=> 2 Pyruvate (R00226, EC 2.2.1.6). Catalysed by acetolactate synthase I/II/III large subunit: amad1_02530, amad1_18750; acetolactate synthase I/III small subunit: amad1_02535.
  Itaconate <=> Itaconyl-CoA. ATP + Itaconate + CoA <=> ADP + Orthophosphate + Itaconyl-CoA (R02404, EC 6.2.1.5). Catalysed by succinyl-CoA synthetase alpha subunit: amad1_10315; succinyl-CoA synthetase beta subunit: amad1_10310.
